A KEGG organism pathway
Organism: Pantoea sp. SOD02 (Prokaryotes > Bacteria > Enterobacteria > Pantoea)
Derived from the reference map by orthology, which does not show that the pathway is active here.
Only part of this genome's gene assignments is listed here.

Reaction sequence 1:
1. D-Glucose 1-phosphate => ADP-glucose. ATP + D-Glucose 1-phosphate <=> Diphosphate + ADP-glucose (R00948, EC 2.7.7.27). Catalysed by glucose-1-phosphate adenylyltransferase: glgC (NR302_01330).
2. ADP-glucose => Amylose. ADP-glucose + Amylose <=> ADP + Amylose (R02421, EC 2.4.1.21). Catalysed by starch synthase: glgA (NR302_01335).
3. Amylose <=> Starch (R02110, EC 2.4.1.18). Catalysed by 1,4-alpha-glucan branching enzyme: glgB (NR302_01320).
4. Starch => Maltodextrin. Starch + n H2O <=> (n+1) Maltodextrin (R11261, EC 3.2.1.68). Catalysed by isoamylase: glgX (NR302_20475).
5. Maltodextrin <=> 1-alpha-D-[(1->4)-alpha-D-Glucosyl](n-1)-alpha-D-glucopyranoside (R01824, EC 5.4.99.15). Catalysed by (1->4)-alpha-D-glucan 1-alpha-D-glucosylmutase: treY (NR302_20480).
6. 1-alpha-D-[(1->4)-alpha-D-Glucosyl](n-1)-alpha-D-glucopyranoside => alpha,alpha-Trehalose. 1-alpha-D-[(1->4)-alpha-D-Glucosyl](n-1)-alpha-D-glucopyranoside + H2O <=> alpha,alpha-Trehalose + Maltodextrin (R11256, EC 3.2.1.141). Catalysed by maltooligosyltrehalose trehalohydrolase: treZ (NR302_20485).

Reaction sequence 2:
1. Starch => D-Glucose 1-phosphate. Starch + Orthophosphate <=> Amylose + D-Glucose 1-phosphate (R02111, EC 2.4.1.1). Catalysed by glycogen phosphorylase: glgP (NR302_01340), malP (NR302_18095), malP (NR302_20250); 4-alpha-glucanotransferase: malQ (NR302_18090), malQ (NR302_20245); glycogen debranching enzyme: glgX (NR302_01325).
2. D-Glucose 1-phosphate <=> D-Glucose 6-phosphate (R08639, EC 5.4.2.2). Catalysed by phosphoglucomutase: pgm (NR302_05800).

Further reactions:
  D-Glucose 1-phosphate => UDP-glucose. UTP + D-Glucose 1-phosphate <=> Diphosphate + UDP-glucose (R00289, EC 2.7.7.9). Catalysed by UTP--glucose-1-phosphate uridylyltransferase: galU (NR302_10460), galF (NR302_12265).
  D-Glucose => D-Glucose 6-phosphate. ATP + D-Glucose <=> ADP + D-Glucose 6-phosphate (R00299, EC 2.7.1.2). Catalysed by glucokinase: glk (NR302_13490).
  alpha,alpha-Trehalose => D-Glucose. alpha,alpha-Trehalose + H2O <=> 2 D-Glucose (R00010, EC 3.2.1.28). Catalysed by alpha,alpha-trehalase: treA (NR302_08005), treF (NR302_15800).
  D-Glucose 6-phosphate <=> D-Fructose 6-phosphate (R00771, EC 5.3.1.9). Catalysed by glucose-6-phosphate isomerase: pgi (NR302_01285).
  alpha,alpha'-Trehalose 6-phosphate => alpha,alpha-Trehalose. alpha,alpha'-Trehalose 6-phosphate + H2O <=> alpha,alpha-Trehalose + Orthophosphate (R02778, EC 3.1.3.12). Catalysed by trehalose 6-phosphate phosphatase: otsB (NR302_08190).
  alpha,alpha-Trehalose => alpha,alpha'-Trehalose 6-phosphate. alpha,alpha-Trehalose + Protein N(pi)-phospho-L-histidine <=> alpha,alpha'-Trehalose 6-phosphate + Protein histidine (R02780, EC 2.7.1.201). Catalysed by sugar PTS system EIIA component: crr (NR302_13630).
  Cellobiose => D-Glucose. Cellobiose + H2O <=> 2 D-Glucose (R00306, EC 3.2.1.21). Catalysed by beta-glucosidase: bglX (NR302_06255).
  6-Phospho-beta-D-glucosyl-(1,4)-D-glucose => D-Glucose 6-phosphate + D-Glucose. 6-Phospho-beta-D-glucosyl-(1,4)-D-glucose + H2O <=> D-Glucose + D-Glucose 6-phosphate (R00839, EC 3.2.1.86). Catalysed by 6-phospho-beta-glucosidase: NR302_22445, NR302_23005.
  Cellodextrin => Cellobiose + D-Glucose. Cellodextrin + (n-2) H2O <=> (n-2) D-Glucose + Cellobiose (R02887, EC 3.2.1.21). Catalysed by beta-glucosidase: bglX.
  Maltose => Maltose 6'-phosphate. Protein N(pi)-phospho-L-histidine + Maltose <=> Protein histidine + Maltose 6'-phosphate (R04111, EC 2.7.1.208). Catalysed by sugar PTS system EIIA component: crr; maltose/glucose PTS system EIICB component: malX (NR302_08860).
  Maltose => D-Glucose + Amylose. Amylose + n D-Glucose <=> n Maltose (R05196, EC 2.4.1.25). Catalysed by 4-alpha-glucanotransferase: malQ.
  D-Fructose => D-Fructose 6-phosphate. ATP + D-Fructose <=> ADP + D-Fructose 6-phosphate (R00760, EC 2.7.1.4). Catalysed by fructokinase: mak (NR302_04780).
  UDP-glucose => Cellulose. UDP-glucose + Cellulose <=> UDP + Cellulose (R02889, EC 2.4.1.12). Catalysed by cellulose synthase (UDP-forming): bcsA (NR302_00605), bcsA (NR302_00650).
  beta-D-Glucoside => D-Glucose. beta-D-Glucoside + H2O <=> D-Glucose + ROH (R03527, EC 3.2.1.21). Catalysed by beta-glucosidase: bglX.

The pathway described above: Starch and sucrose metabolism - Pantoea sp. SOD02
KEGG pathway panz00500
Class: Metabolism > Carbohydrate metabolism

Modules complete in this genome:
  Trehalose biosynthesis, D-glucose-1P => trehalose (M00565)
  Glycogen degradation, glycogen => glucose-6P (M00855)
  Glycogen biosynthesis, glucose-1P => glycogen/starch (M00854)
